# 1-Acyl-sn-glycero-3-phosphoethanolamine (N-C14:0) metabolism (SMP0699167)

Organism: Yersinia pestis
Category: Metabolite Pathway / Metabolic
Propagated by homology from SMP0653278

## Description
The metabolism of 1-Acyl-sn-glycero-3-phosphoethanolamine compounds represents a tightly coordinated sequence of biosynthetic and degradative processes that connect lipid metabolism with central carbon pathways such as glycolysis. The pathway typically begins with the formation of glycerol 3-phosphate, generated through the NADPH-dependent reduction of dihydroxyacetone phosphate (DHAP) by glycerol-3-phosphate dehydrogenase, linking the lipid pathway to glycolytic intermediates. This glycerol 3-phosphate then serves as a foundational scaffold for phospholipid biosynthesis. In the first acylation step, glycerol-3-phosphate acyltransferase transfers an acyl group from a corresponding acyl-CoA (such as lauroyl-, myristoyl-, or palmitoyl-CoA) to the sn-1 position, producing a lysophosphatidic acid (LysoPA) species. A second acyl chain, typically unsaturated, is added at the sn-2 position by 1-acylglycerol-3-phosphate O-acyltransferase, forming a fully acylated phosphatidic acid (PA). This PA is then activated by CDP-diglyceride synthetase using cytidine triphosphate (CTP) to yield CDP-diacylglycerol (CDP-DG), a key intermediate in the biosynthesis of phospholipids. Through the action of phosphatidylserine synthase, L-serine is incorporated to form phosphatidylserine (PS), which is subsequently decarboxylated by phosphatidylserine decarboxylase to produce phosphatidylethanolamine (PE). This PE can then undergo N-acylation of its ethanolamine headgroup, catalyzed by phospholipase A1, which transfers an additional acyl group (often saturated) from an acyl-CoA to form 1-Acyl-sn-glycero-3-phosphoethanolamine (N-acyl-PE). At this point, the N-acyl-PE molecule may function as a membrane-associated signaling or structural lipid. However, it can also be routed back into central metabolism. Glycerophosphoryl diester phosphodiesterase hydrolyzes the compound to yield 1-acyl-sn-glycerol 3-phosphate, ethanolamine, and a proton. The liberated ethanolamine is further catabolized by ethanolamine ammonia-lyase, which converts it into acetaldehyde and ammonia. Acetaldehyde is then oxidized by acetaldehyde dehydrogenase in the presence of NAD⁺ and Coenzyme A to form acetyl-CoA, a core metabolic intermediate that feeds directly into the TCA cycle or glycolysis via the acetyl-CoA.